metacyc:pyrimidine deoxyribonucleotides biosynthesis from CTP in Escherichia coli K-12
Subsystem of Escherichia coli str. K-12 substr. MG1655 merged with RP_model_1_1 (brsynth/rptools), a genome-scale metabolic model of Escherichia coli K-12. It holds 5 reactions and 8 genes.
The model file names no subsystems; reactions are grouped by the subsystem or pathway that their identifiers have in BiGG, VMH, KEGG or MetaCyc, so a group may be only a fragment of its pathway.

reaction | equation | compartment | EC | gene rule | PMID
R16AA0DCC | dCTP + ADP <=> ATP + dCDP | cytoplasm | 2.7.4.6 | KAD_ECOLI or NDK_ECOLI | -
R1CA49BF6 | dTDP + ADP <=> dTMP + ATP | cytoplasm | 2.7.4.12, 2.7.4.13, 2.7.4.9 | KTHY_ECOLI | -
R47B0699A | dTDP + ATP <=> dTTP + ADP | cytoplasm | 2.7.4.6 | KAD_ECOLI or NDK_ECOLI | -
RB48251FC | H2O + CTP => H(+) + CDP + phosphate | cytoplasm | 3.6.1.15, 3.6.1.5 | RSGA_ECOLI | -
R7F408F74 | H(+) + CDP + thioredoxin => thioredoxin disulfide + H2O + dCDP | cytoplasm | 1.17.4.1, 1.17.4.2 | (RIR1_ECOLI and RIR2_ECOLI and THIO2_ECOLI) or (RIR1_ECOLI and RIR2_ECOLI and THIO_ECOLI) | -